Cardiolipin Biosynthesis CL(i-13:0/16:0/i-18:0/19:0) (PW237326)

Organism: Homo sapiens
Category: Metabolic

Summary:
Cardiolipin (CL) is an important component of the inner mitochondrial membrane where it constitutes about 20% of the total lipid composition. It is essential for the optimal function of numerous enzymes that are involved in mitochondrial energy metabolism (Wikipedia). Cardiolipin biosynthesis occurs mainly in the mitochondria, but there also exists an alternative synthesis route for CDP-diacylglycerol that takes place in the endoplasmic reticulum. This second route may supplement this pathway. All membrane-localized enzymes are coloured dark green in the image. First, dihydroxyacetone phosphate (or glycerone phosphate) from glycolysis is used by the cytosolic enzyme glycerol-3-phosphate dehydrogenase [NAD(+)] to synthesize sn-glycerol 3-phosphate. Second, the mitochondrial outer membrane enzyme glycerol-3-phosphate acyltransferase esterifies an acyl-group to the sn-1 position of sn-glycerol 3-phosphate to form 1-acyl-sn-glycerol 3-phosphate (lysophosphatidic acid or LPA). Third, the enzyme 1-acyl-sn-glycerol-3-phosphate acyltransferase converts LPA into phosphatidic acid (PA or 1,2-diacyl-sn-glycerol 3-phosphate) by esterifying an acyl-group to the sn-2 position of the glycerol backbone. PA is then transferred to the inner mitochondrial membrane to continue cardiolipin synthesis. Fourth, magnesium-dependent phosphatidate cytidylyltransferase catalyzes the conversion of PA into CDP-diacylglycerol. Fifth, CDP-diacylglycerol--glycerol-3-phosphate 3-phosphatidyltransferase synthesizes phosphatidylglycerophosphate (PGP). Sixth, phosphatidylglycerophosphatase and protein-tyrosine phosphatase dephosphorylates PGP to form phosphatidylglycerol (PG). Last, cardiolipin synthase catalyzes the synthesis of cardiolipin by transferring a phosphatidyl group from a second CDP-diacylglycerol to PG. It requires a divalent metal cation cofactor.

Proteins:
Glycerol-3-phosphate dehydrogenase [NAD(+)], cytoplasmic (GPD1, P21695); 1-Acyl-sn-glycerol-3-phosphate acyltransferase epsilon (AGPAT5, Q9NUQ2); Phosphatidate cytidylyltransferase 2 (CDS2, O95674); CDP-diacylglycerol--glycerol-3-phosphate 3-phosphatidyltransferase, mitochondrial (PGS1, Q32NB8); Phosphatidylglycerophosphatase and protein-tyrosine phosphatase 1 (PTPMT1, Q8WUK0); Cardiolipin synthase (CRLS1, Q9UJA2); Glycerol-3-phosphate acyltransferase

Genes in the diagram:
GPAM

Metabolites:
Coenzyme A; Cytidine monophosphate; Cytidine triphosphate; Dihydroxyacetone phosphate; Glycerol 3-phosphate; Hydrogen Ion; Isotridecanoyl-CoA; LysoPA(i-13:0/0:0); NAD; NADH; PG(16:0/16:0); Phosphate; Pyrophosphate; Water

Reactions among these elements:
1. Dihydroxyacetone phosphate + NADH => Glycerol 3-phosphate + NAD; enzyme: Glycerol-3-phosphate dehydrogenase [NAD(+)], cytoplasmic (GPD1)
2. Isotridecanoyl-CoA + Glycerol 3-phosphate => Coenzyme A + LysoPA(i-13:0/0:0); enzyme: Glycerol-3-phosphate acyltransferase (GPAM)

References:
PMID 16678169, PMID 21173190, PMID 22409430, PMID 16460752